blankName (QuantitativeBiology/ai-hackathon-humangem): Serotonin and melatonin biosynthesis
Organism: Homo sapiens
20 reactions and 54 genes.

1. L-tryptophan,tetrahydrobiopterin:oxygen oxidoreductase(5-hydroxylating), EC 1.14.16.4
   O2 + tetrahydrobiopterin + tryptophan -> 4alpha-hydroxytetrahydrobiopterin + 5-hydroxy-L-tryptophan  (cytosol)
   Genes: TPH1 or TPH2

2. 5-Hydroxy-L-tryptophan decarboxy-lyase, EC 4.1.1.28
   5-hydroxy-L-tryptophan + H+ -> CO2 + serotonin  (cytosol)
   Genes: DDC
   Evidence: PMID 11513473

3. acetyl-CoA:aralkylamine N-acetyltransferase, EC 2.3.1.87
   acetyl-CoA + serotonin -> CoA + H+ + N-acetyl-serotonin  (cytosol)
   Genes: AANAT

4. S-adenosyl-L-homocysteine:N-acetylserotonin O-methyltransferase, EC 2.1.1.4
   N-acetyl-serotonin + SAM -> H+ + melatonin + SAH  (cytosol)
   Genes: ASMT

5. melatonin,NADPH---hemoprotein reductase:oxygen oxidoreductase, EC 1.14.14.1
   6-hydroxymelatonin + H+ <-> hydroxide + melatonin  (cytosol)
   Genes: CYP1B1 or CYP1A1 or CYP1A2
   Evidence: PMID 12044950

6. MAR04552
   hydroxide + melatonin <-> melatonin radical  (cytosol)
   Evidence: PMID 12044950

7. MAR04553
   cyclic-3-hydroxymelatonin + H2O <-> hydroxide + melatonin radical  (cytosol)
   Evidence: PMID 12044950

8. melatonin:oxygen 2,3-dioxygenase (indole-decyclizing), EC 1.13.11.52
   melatonin + O2 -> formyl-N-acetyl-5-methoxykynurenamine  (cytosol)
   Genes: IDO1 or IDO2
   Evidence: PMID 12044950, 12044950

9. MAR04551
   2 formyl-N-acetyl-5-methoxykynurenamine + H2O2 -> CO2 + formate + H+ + 2 N-acetyl-5-methoxykynuramine  (cytosol)
   Evidence: PMID 12044950

10. MAR04554
   6-hydroxy-1,2,3,4-tetrahydro-beta-carboline + H2O <-> formaldehyde + serotonin  (cytosol)
   Evidence: PMID 8891913

11. S-Adenosyl-L-methionine:amine N-methyltransferase, EC 2.1.1.49
   SAM + serotonin -> H+ + N-methylserotonin + SAH  (cytosol)
   Genes: INMT

12. S-Adenosyl-L-methionine:amine N-methyltransferase, EC 2.1.1.49
   N-methylserotonin + SAM <-> bufotenine + 2 H+ + SAH  (cytosol)
   Genes: INMT

13. 5-hydroxytryptamine:oxygen 2,3-dioxygenase (indole-decyclizing), EC 1.13.11.52
   O2 + serotonin -> formyl-5-hydroxykynurenamine  (cytosol)
   Genes: IDO1 or IDO2

14. 5-Hydroxytryptamine:oxygen oxidoreductase(deaminating)(flavin-containing), EC 1.4.3.4
   H2O + O2 + serotonin -> 5-hydroxyindoleacetaldehyde + H+ + H2O2 + NH3  (cytosol)
   Genes: MAOB or MAOA

15. 5-Hydroxyindoleacetaldehyde:NAD+ oxidoreductase, EC 1.2.1.3
   5-hydroxyindoleacetaldehyde + H2O + NAD+ -> 5-hydroxyindoleacetate + 2 H+ + NADH  (cytosol)
   Genes: ALDH3A2 or ALDH2 or ALDH1B1 or ALDH9A1 or ALDH7A1
   Evidence: PMID 8155713, 8605195

16. S-Adenosyl-L-methionine:N-acetylserotonin O-methyltransferase, EC 2.1.1.4
   5-hydroxyindoleacetate + SAM -> 5-methoxyindoleacetate + H+ + SAH  (cytosol)
   Genes: ASMT

17. 5-hydroxyindoleacetaldehyde:oxygen oxidoreductase, EC 1.2.3.1
   5-hydroxyindoleacetaldehyde + H2O + O2 -> 5-hydroxyindoleacetate + H+ + H2O2  (cytosol)
   Genes: AOX1
   Evidence: PMID 11569919, 16143537

18. MAR04561, EC 1.1.1.1
   5-hydroxyindoleacetaldehyde + H+ + NADPH <-> 5-hydroxytryptophol + NADP+  (cytosol)
   Genes: ADHFE1 or ADH6 or ADH1A or ADH7 or ADH1B or ADH5 or ADH4 or ADH1C
   Evidence: PMID 10336614, 10336614, 10336614

19. MAR04563, EC 2.1.1.6
   5-hydroxytryptophol + SAM -> 5-methoxytryptophol + H+ + SAH  (cytosol)
   Genes: COMT or LRRC51
   Evidence: PMID 7743212, 11821057

20. MAR04549, EC 2.8.2.-
   6-hydroxymelatonin-sulfate + H+ <-> 6-hydroxymelatonin + sulfite  (cytosol)
   Genes: NDST1 or UST or CHST10 or CHST8 or SULT4A1 or CHST5 or HS6ST1 or NDST4 or CHST4 or CHST7 or HS2ST1 or CHST9 or GAL3ST2 or NDST3 or NDST2 or HS6ST2 or SULT1B1 or CHST2 or GAL3ST3 or CHST6 or HS6ST3 or GAL3ST4 or SULT1C4 or SULT1C2 or SULT1A3

Genes: TPH1, TPH2, DDC, AANAT, ASMT, CYP1B1, CYP1A1, CYP1A2, NDST1, UST, CHST10, CHST8, SULT4A1, CHST5, HS6ST1, NDST4, CHST4, CHST7, HS2ST1, CHST9, GAL3ST2, NDST3, NDST2, HS6ST2, SULT1B1, CHST2, GAL3ST3, CHST6, HS6ST3, GAL3ST4, SULT1C4, SULT1C2, SULT1A3, IDO1, IDO2, INMT, MAOB, MAOA, ALDH3A2, ALDH2, ALDH1B1, ALDH9A1, ALDH7A1, AOX1, ADHFE1, ADH6, ADH1A, ADH7, ADH1B, ADH5, ADH4, ADH1C, COMT, LRRC51